Path2Models BMID000000142022: Chloroalkane and chloroalkene degradation
Organism: Methylacidiphilum infernorum (isolate V4)
7 reactions and 8 genes.
The model assigns no subsystems; reactions are grouped by the KEGG pathway of their KEGG reaction, so a group may be only a fragment of its pathway. Arrows are two-way because the pipeline did not curate directions.

1. reduced ferredoxin:acetylene oxidoreductase (ATP-hydrolysing), EC 1.18.6.1
   2 H(+) + reduced ferredoxin + H2O + ATP + acetylene ⇌ oxidized ferredoxin + ADP + phosphate + ethene  (intracellular)
   Genes: Minf_0472 or Minf_1873 or Minf_1874 or Minf_1876

2. 2-chloroethanol:cytochrome c oxidoreductase, EC 1.1.2.8
   2 H(+) + chloroacetaldehyde + 2 ferrocytochrome c ⇌ 2 ferricytochrome c + 2-chloroethanol  (intracellular)
   Genes: Minf_0992

3. 2-chloroethanol:cytochrome c oxidoreductase, EC 1.1.2.7
   2 H(+) + 2 a reduced cytochrome cL + chloroacetaldehyde ⇌ 2-chloroethanol + 2 Cytochrome cL  (intracellular)
   Genes: Minf_0992

4. trans-3-Chloro-2-propene-1-ol:NAD+ oxidoreductase, EC 1.1.1.1
   H(+) + NADH(2-) + trans-3-Chloroallyl aldehyde ⇌ 3-chloroprop-2-en-1-ol + NAD(+)  (intracellular)
   Genes: Minf_0269 or Minf_1850

5. cis-3-chloro-2-propene-1-ol:NAD+ oxidoreductase, EC 1.1.1.1
   H(+) + NADH(2-) + cis-3-Chloroallyl aldehyde ⇌ cis-3-chloroprop-2-en-1-ol + NAD(+)  (intracellular)
   Genes: Minf_0269 or Minf_1850

6. toluene dioxygenase, EC 1.14.12.11
   4 H(+) + 3 Cl(-) + glyoxylate + NAD(+) ⇌ H(+) + NADH(2-) + trichloroethene + H2O + dioxygen  (intracellular)
   Genes: Minf_2462

7. toluene dioxygenase, EC 1.14.12.11
   5 H(+) + 2 formate + 3 Cl(-) + NAD(+) ⇌ H(+) + NADH(2-) + trichloroethene + 2 H2O + dioxygen  (intracellular)
   Genes: Minf_2462